# Pantothenate and CoA biosynthesis - Psychrobacter sp. KH172YL61
KEGG pathway pky00770
Organism: Psychrobacter sp. KH172YL61 (Prokaryotes > Bacteria > other Gammaproteobacteria > Psychrobacter)
Derived from the reference map by orthology, which does not show that the pathway is active here.
Class: Metabolism > Metabolism of cofactors and vitamins

## Pantothenate biosynthesis, valine/L-aspartate => pantothenate (module M00119, partly present)
(1) L-Valine <=> 3-Methyl-2-oxobutanoic acid. L-Valine + 2-Oxoglutarate <=> 3-Methyl-2-oxobutanoic acid + L-Glutamate (R01214, EC 2.6.1.42). Catalysed by branched-chain amino acid aminotransferase: PKHYL_22750.
(2) 3-Methyl-2-oxobutanoic acid => 2-Dehydropantoate. 5,10-Methylenetetrahydrofolate + 3-Methyl-2-oxobutanoic acid + H2O <=> Tetrahydrofolate + 2-Dehydropantoate (R01226, EC 2.1.2.11). Catalysed by 3-methyl-2-oxobutanoate hydroxymethyltransferase: panB (PKHYL_01930).
(3) 2-Dehydropantoate <=> (R)-Pantoate. Reaction R02472. No gene is listed for this step.
(4) New starting compound: L-Aspartate => beta-Alanine. L-Aspartate <=> beta-Alanine + CO2 (R00489, EC 4.1.1.11). Catalysed by aspartate 1-decarboxylase: panD (PKHYL_02790).
(5) (R)-Pantoate + beta-Alanine => Pantothenate. ATP + (R)-Pantoate + beta-Alanine <=> AMP + Diphosphate + Pantothenate (R02473, EC 6.3.2.1). Catalysed by pantoate--beta-alanine ligase: panC (PKHYL_01940).

## Further reactions
* D-4'-Phosphopantothenate => (R)-4'-Phosphopantothenoyl-L-cysteine. CTP + D-4'-Phosphopantothenate + L-Cysteine <=> CMP + Diphosphate + (R)-4'-Phosphopantothenoyl-L-cysteine (R04231, EC 6.3.2.5). Catalysed by phosphopantothenoylcysteine decarboxylase / phosphopantothenate---cysteine ligase: dfp (PKHYL_34870).
* (R)-4'-Phosphopantothenoyl-L-cysteine => Pantetheine 4'-phosphate. (R)-4'-Phosphopantothenoyl-L-cysteine <=> Pantetheine 4'-phosphate + CO2 (R03269, EC 4.1.1.36). Catalysed by phosphopantothenoylcysteine decarboxylase / phosphopantothenate---cysteine ligase: dfp.
* Pantetheine 4'-phosphate <=> Dephospho-CoA. ATP + Pantetheine 4'-phosphate <=> Diphosphate + Dephospho-CoA (R03035, EC 2.7.7.3). Catalysed by pantetheine-phosphate adenylyltransferase: coaD (PKHYL_05930).
* Pantothenate => D-4'-Phosphopantothenate. ATP + Pantothenate <=> ADP + D-4'-Phosphopantothenate (R03018, EC 2.7.1.33). Catalysed by type III pantothenate kinase: PKHYL_05610.
* 3-Aminopropanal => beta-Alanine. 3-Aminopropanal + NAD+ + H2O <=> beta-Alanine + NADH + H+ (R00904, EC 1.2.1.3). Catalysed by aldehyde dehydrogenase (NAD+): PKHYL_17100.
* Pantetheine 4'-phosphate <=> Dephospho-CoA. Dephospho-CoA + H2O <=> Pantetheine 4'-phosphate + AMP (R03036, EC 3.6.1.9). Catalysed by nucleoside triphosphate diphosphatase: mazG (PKHYL_01880).
* CoA + Apo-[acyl-carrier protein] => Acyl-carrier protein + Adenosine 3',5'-bisphosphate. CoA + Apo-[acyl-carrier protein] <=> Adenosine 3',5'-bisphosphate + Acyl-carrier protein (R01625, EC 2.7.8.-). Catalysed by 4'-phosphopantetheinyl transferase: PKHYL_17340.
* Pyruvate => (S)-2-Acetolactate. (S)-2-Acetolactate + CO2 <=> 2 Pyruvate (R00226, EC 2.2.1.6). Catalysed by acetolactate synthase I/III small subunit: PKHYL_31880.
* (S)-2-Acetolactate => (R)-2,3-Dihydroxy-3-methylbutanoate. (R)-2,3-Dihydroxy-3-methylbutanoate + NADP+ <=> (S)-2-Acetolactate + NADPH + H+ (R04439, EC 1.1.1.86). Catalysed by ketol-acid reductoisomerase: PKHYL_31860.
* (R)-2,3-Dihydroxy-3-methylbutanoate => 3-Methyl-2-oxobutanoic acid. (R)-2,3-Dihydroxy-3-methylbutanoate <=> 3-Methyl-2-oxobutanoic acid + H2O (R04441, EC 4.2.1.9). Catalysed by dihydroxy-acid dehydratase: PKHYL_24700, PKHYL_24710.
* Pantetheine => Pantetheine 4'-phosphate. ATP + Pantetheine <=> ADP + Pantetheine 4'-phosphate (R02971, EC 2.7.1.33). Catalysed by type III pantothenate kinase: PKHYL_05610.
* N-((R)-Pantothenoyl)-L-cysteine => (R)-4'-Phosphopantothenoyl-L-cysteine. ATP + N-((R)-Pantothenoyl)-L-cysteine <=> ADP + (R)-4'-Phosphopantothenoyl-L-cysteine (R04391, EC 2.7.1.33). Catalysed by type III pantothenate kinase: PKHYL_05610.
